One subsystem of Andres (Talon-Jost/SynCom), a genome-scale metabolic model of an organism or community that the file does not name: 3 reactions and 2 genes.

- H+ + O2 + NADPH + N,N-Dimethylaniline <=> H2O + NADP + N,N-Dimethylaniline N-oxide in the cytosol. N,N-dimethylaniline,NADPH:oxygen oxidoreductase(N-oxide-forming) (EC 1.14.13.8, 1.13.12.11), encoded by gnl_DSMZ_unitig_0_quiver_consensus_4102230_4101037 or gnl_DSMZ_unitig_0_quiver_consensus_5486776_5485712.
- O2 + NADH + (CH3)3N => H2O + NAD + (CH3)3NO in the cytosol. N,N,N-trimethylamine,NADPH:oxygen oxidoreductase (N-oxide-forming) (EC 1.14.13.8, 1.13.12.11), encoded by gnl_DSMZ_unitig_0_quiver_consensus_4102230_4101037 or gnl_DSMZ_unitig_0_quiver_consensus_5486776_5485712.
- O2 + NADPH + Tamoxifen <=> H2O + NADP + Tamoxifen N-oxide in the cytosol. tamoxifen,NADPH:oxygen oxidoreductase (N-oxide-forming) (EC 1.14.13.8, 1.13.12.11), encoded by gnl_DSMZ_unitig_0_quiver_consensus_4102230_4101037 or gnl_DSMZ_unitig_0_quiver_consensus_5486776_5485712.

Subsystem: taurine biosynthesis II